Arginine and proline metabolism in Mycobacterium intracellulare ATCC 13950
Subsystem of KBase model GCF_000277125.1, a genome-scale metabolic model of Mycobacterium intracellulare ATCC 13950. It holds 22 reactions and 36 genes.
The model file names no subsystems; reactions are grouped by the subsystem or pathway that their identifiers have in BiGG, VMH, KEGG or MetaCyc, so a group may be only a fragment of its pathway.

- H2O + L-Arginine => NH3 + Citrulline in the cytosol. L-Arginine iminohydrolase (EC 3.5.3.6), encoded by arcA.
- FAD + L-Proline <=> FADH2 + 1-Pyrroline-5-carboxylate in the cytosol. Proline dehydrogenase (EC 1.5.99.8), encoded by OCU_RS31060.
- NADP + L-Proline <=> NADPH + 2 H+ + 1-Pyrroline-5-carboxylate in the cytosol. L-Proline:NADP+ 5-oxidoreductase (EC 1.5.1.2), encoded by proC.
- NAD + L-Proline <=> NADH + 2 H+ + 1-Pyrroline-5-carboxylate in the cytosol. L-Proline:NAD+ 5-oxidoreductase (EC 1.5.1.2), encoded by proC.
- O2 + D-Proline => H2O2 + H+ + 1-Pyrroline-2-carboxylate in the cytosol. D-Proline:oxygen oxidoreductase (deaminating) (EC 1.4.3.3), encoded by OCU_RS37710.
- 2-Oxoglutarate + N-Acetylornithine <=> L-Glutamate + 2-Acetamido-5-oxopentanoate in the cytosol. N2-Acetyl-L-ornithine:2-oxoglutarate aminotransferase (EC 2.6.1.11), encoded by OCU_RS39285.
- ATP + L-Glutamate <=> ADP + L-Glutamyl 5-phosphate in the cytosol. ATP:L-glutamate 5-phosphotransferase (EC 2.7.2.11), encoded by proB.
- NADPH + H+ + L-Glutamyl 5-phosphate => NADP + Phosphate + L-Glutamate5-semialdehyde in the cytosol. L-glutamate-5-semialdehyde:NADP+ 5-oxidoreductase (phosphorylating) (EC 1.2.1.41), encoded by OCU_RS33920.
- L-Glutamate5-semialdehyde => H2O + H+ + 1-Pyrroline-5-carboxylate in the cytosol. L-glutamate 5-semialdehyde dehydratase (spontaneous), no gene assigned.
- H2O + NAD + L-Glutamate5-semialdehyde => NADH + L-Glutamate + 2 H+ in the cytosol. L-Glutamate 5-semialdehyde:NAD+ oxidoreductase (EC 1.2.1.88, 1.5.1.12), encoded by pruA.
- Acetyl-CoA + L-Glutamate => CoA + H+ + N-Acetyl-L-glutamate in the cytosol. Acetyl-CoA:L-glutamate N-acetyltransferase (EC 2.3.1.1), encoded by argJ and OCU_RS41825.
- L-Glutamate + N-Acetylornithine <=> Ornithine + N-Acetyl-L-glutamate in the cytosol. N2-Acetyl-L-ornithine:L-glutamate N-acetyltransferase (EC 2.3.1.35), encoded by argJ.
- Ornithine + H+ => CO2 + Putrescine in the cytosol. L-ornithine carboxy-lyase (putrescine-forming) (EC 4.1.1.17), encoded by OCU_RS34870.
- Ornithine + Carbamoylphosphate => Phosphate + H+ + Citrulline in the cytosol. Carbamoyl-phosphate:L-ornithine carbamoyltransferase (EC 2.1.3.3), encoded by argF.
- ATP + N-Acetyl-L-glutamate <=> ADP + n-acetylglutamyl-phosphate in the cytosol. ATP:N-acetyl-L-glutamate 5-phosphotransferase (EC 2.7.2.8), encoded by argB.
- NADPH + H+ + n-acetylglutamyl-phosphate => NADP + Phosphate + 2-Acetamido-5-oxopentanoate in the cytosol. N-acetyl-L-glutamate-5-semialdehyde:NADP+ 5-oxidoreductase (phosphrylating) (EC 1.2.1.38), encoded by argC.
- L-Arginine + H+ => CO2 + Agmatine in the cytosol. L-arginine carboxy-lyase (agmatine-forming) (EC 4.1.1.19), encoded by OCU_RS34870.
- O2 + cis-4-Hydroxy-D-proline => H2O2 + H+ + 1-Pyrroline-4-hydroxy-2-carboxylate in the cytosol. cis-4-Hydroxy-D-proline:oxygen oxidoreductase (deaminating) (EC 1.4.3.3), encoded by OCU_RS37710.
- FAD + trans-4-Hydroxy-L-proline <=> FADH2 + 3-Hydroxy-L-1-pyrroline-5-carboxylate in the cytosol. trans-4-Hydroxy-L-proline:(acceptor) oxidoreductase (EC 1.5.-.-), encoded by OCU_RS31060.
- H2O + NADP + 4-Aminobutanal => NADPH + 2 H+ + GABA in the cytosol. 4-Aminobutyraldehyde:NAD+ oxidoreductase (EC 1.2.1.3), encoded by OCU_RS43450 and OCU_RS39005 and OCU_RS35160 and OCU_RS41425 and OCU_RS32020 and OCU_RS28950 and OCU_RS31420 and exaC and OCU_RS37545 and OCU_RS29040 and OCU_RS32205 and OCU_RS30795 and OCU_RS33235 and OCU_RS49075 and OCU_RS31795 and OCU_RS48560 and OCU_RS27990 and OCU_RS33460 and OCU_RS32410 and OCU_RS49350.
- H2O + NAD + 4-Aminobutanal => NADH + 2 H+ + GABA in the cytosol. 4-aminobutanal:NAD+ 1-oxidoreductase (EC 1.2.1.-, 1.2.1.19, 1.2.1.3), encoded by OCU_RS43450 and OCU_RS39005 and OCU_RS35160 and OCU_RS41425 and OCU_RS32020 and OCU_RS28950 and exaC and OCU_RS37545 and OCU_RS29040 and OCU_RS32205 and OCU_RS33460 and OCU_RS49075 and OCU_RS33235 and OCU_RS31795 and OCU_RS48560 and OCU_RS30795 and OCU_RS27990 and OCU_RS31420 and OCU_RS32410 and OCU_RS49350.
- H2O + 3 H+ + Allophanate => 2 CO2 + 2 NH3 in the cytosol. Urea-1-carboxylate amidohydrolase (EC 3.5.1.54), encoded by OCU_RS48280 and OCU_RS48285.

Genes: proB, argJ, OCU_RS41825, OCU_RS34870, arcA, OCU_RS31060, OCU_RS37710, OCU_RS39285, argB, proC, OCU_RS43450, OCU_RS39005, OCU_RS35160, OCU_RS41425, OCU_RS32020, OCU_RS28950, OCU_RS31420, exaC, OCU_RS37545, OCU_RS29040, OCU_RS32205, OCU_RS30795, OCU_RS33235, OCU_RS49075, OCU_RS31795, OCU_RS48560, OCU_RS27990, OCU_RS33460, OCU_RS32410, OCU_RS49350, OCU_RS33920, argC, pruA, OCU_RS48280, OCU_RS48285, argF